SRR9220185.asm1 (Gibbons-Lab/2021_microbiome_course_data): Exchange and demand reactions
Organism: an organism or community that the file does not name
267 reactions.

Boundary reactions, cytosol, leaves the system: 2-Octaprenyl-6-hydroxyphenol; 4-hydroxy-5-methyl-3(2H)-furanone; Lipoate (protein bound).

Boundary reactions, extracellular space, both ways: (R)-Propane-1,2-diol; (S)-Propane-1,2-diol; 1,4-alpha-D-glucan; 2,5-diketo-D-gluconate; 2-Dehydro-D-gluconate; 2 hydroxy 3 methyl butanoate; 2 hydroxy 3 methyl pentanoate; 2 Hydroxymethyl phenol; N 2 methyl 3 5 dinitrophenyl 4 methyl 3 5 dinitroaniline; 2 methylpropanoic acid; 2-Phosphoglycolate; 3,4-Dihydroxybenzoate; N N bis 3 5 dinitrotolyl amine; 3-Methylbutanoic acid; 3 methylbutanoic acid; 4-Aminobutanoate; 4-Aminobenzoate; 4-aminobenzoyl-glutamate; 4-Amino-5-hydroxymethyl-2-methylpyrimidine; 4-Hydroxy-benzyl alcohol; 4-Hydroxybenzoate; Trans 4 Hydroxy L proline; 4 Oxopentanoate; 5-Aminopentanoate; 5'-deoxyribose; L-alanine-L-glutamate; L-Cysteate; 4-aminobenzoate-glutamate; L Arabinitol; Acetate; Acetoacetate; Acetaldehyde; N-Acetyl-D-glucosamine; N-Acetyl-D-mannosamine; N-Acetylmuramate; N-Acetylneuraminate; R Acetoin; Acetamide; Adenine; Adenosine; Beta-Alanine; Ala L asp L; Ala L glu L; Ala-L-Thr-L; D-Alanine; L-Alanine; Ala-Gln; Ala-His; Ala-Leu; D-Alanyl-D-alanine; L-alanylglycine; N-Acetyl-D-glucosamine(anhydrous)N-Acetylmuramic acid; L-Arabinose; Arbutin; L-Arginine; L-Ascorbate; L-Asparagine; L-Aspartate; Biotin; Butyrate (n-C4:0); Benzoate; Calcium; Cellulose (n=4 repeating units); Cellobiose; Cys Gly; Choline; Choline sulfate; N,N'-diacetylchitobiose; Citrate; Chloride; Carboxymycobactin T (R=8 carbon, final carbon is carboxyl group); CO2; Coenzyme A; Co2+; L-Carnitine; Copper; Cu+; L-Cysteine; Cytidine; 2,3-dihydroxybenzoate; Diacetylchitobiose; Deoxyadenosine; Deoxycytidine; Dextrin; Deoxyguanosine; Dihydroxyacetone; Deoxyinosine; Deoxyribose; Deoxyuridine; Enterochelin; Ethanolamine; Fe2+; Iron (Fe3+); Fe(III)dicitrate; Ferrypyoverdine P putida KT2440 specific; Fe-enterobactin; Folate; Formate; D-Fructose; Fumarate; Sn-Glycero-3-phosphocholine; Glycerophosphoglycerol; Sn-Glycero-3-phospho-1-inositol; Glycerophosphoserine; Beta D-Galactose; D-Galactose; D-Galactarate; D-Galactonate; D Galactarate; Galactomannan(n=4 repeat units mannose, alpha-1,4 man); Galactomannan(n=6 repeat units mannose, alpha-1,4 man); Galactitol; D-Galacturonate; D-Glucosamine; D-Glucose; Alpha D-glucose; D Gluconate; D-Glucarate; D-Glucuronate; L-Glutamine; L-Glutamate; Beta-1,3/1,4-glucan (Barley, n=4, Glc beta1->3,4 Glc); Beta-1,3/1,4-glucan (Barley, n=6, Glc beta1->3,4 Glc); Gly asn L; Gly asp L; Gly-Cys; Glycine; Gly-Gln; Gly glu L; Gly-Leu; Gly-Met; Gly-Phe; Gly pro L C7H12N2O3; Gly-Tyr; D-Glyceraldehyde; Glycine betaine; Glycerol 2-phosphate; Glycerol 3-phosphate; (R)-Glycerate; Glycerol; Glycine-glycine-glutamine tripeptide; Oxidized glutathione; Reduced glutathione; Guanine; Hydrogen peroxide; H2O; Hydrogen sulfide; H+; Bicarbonate; Hexanesulfonate.

Boundary reactions, extracellular space, both ways: L-Histidine; Hydroquinone; Hypoxanthine; Isobutanol; Isocitrate; Indole 3 acetaldehyde; L-Isoleucine; Indole 3 acetate; Myo-Inositol; Inosine; Iron bound extracellular staphyloferrin A; Iron bound extracellular staphyloferrin B; Potassium; L-Lactate; Lactose; L-Leucine; Lipoate; Laminaribiose; L-Lysine; Lysine-glutamine-glycine tripeptide; Alpha Methyl D glucoside; L-Malate; Maltose; Maltoheptaose; Maltohexaose; Maltotriose; Maltotetraose; D-Mannose; Mannobiose (beta-1,4); 2(alpha-D-Mannosyl)-D-glycerate; Mannotriose (beta-1,4); Beta Methylglucoside; Melibiose; Methanol; Met L ala L C8H16N2O3S; D-Methionine; L-Methionine; L methionine R oxide; L Methionine S oxide; L-methionine-R-sulfoxide; L-Methionine Sulfoxide; Magnesium; Manganese; D-Mannitol 1-phosphate; D-Mannitol; Molybdate; Methanesulfonate; Nitrous oxide; Ammonium; Nitrite; Nitrate; Nitric oxide; O2; Octadecenoate (n-C18:1); L Ornithine; Ornithine; Oxalate; Phenylacetaldehyde; Phenylethyl alcohol; Phenethylamine; L-Phenylalanine; Protoheme; Phosphate; Propanoyl phosphate; Diphosphate; L-Proline; Proline-histidine-glutamine tripeptide; Putrescine; Pyoverdine P putida specific; Raffinose; D-Ribose; Riboflavin C17H20N4O6; L-Rhamnose; Sulfur; Salicylate; Salmochelin-S4; Salmochelin-S4-Fe-III; Salicin; D-Sorbitol; Selenate; D-Serine; L-Serine; Serine-glutamine-glycine tripeptide; Selenite; Sulfite; Sulfate; Spermidine; Staphyloferrin A; Staphyloferrin B; Succinate; Sucrose; Taurine; Tagatose; Thiamin; L-Threonine; Thymidine; 2 4 6 Trinitrotoluene; Trehalose; L-Tryptophan; Thiosulfate; L-Tyrosine; Undecaprenyl diphosphate; Undecaprenyl phosphate; Uracil; Urate; Urea; Uridine; L-Valine; Xanthine; Xylotriose; D-Xylose; Xylan (4 backbone units, 1 glcur side chain); Xylobiose; Zinc.